One subsystem of AGORA2 Salmonella enterica subsp enterica serovar Agona str 55 U 08, a genome-scale metabolic model of Salmonella enterica subsp enterica serovar Agona str 55 U 08, version 2.01: 23 reactions and 39 genes.

1. aconitase (half-reaction A, Citrate hydro-lyase), EC 4.2.1.3
   Citrate <=> cis-Aconitate + H2O  (cytosol)
   Genes: SA55_RS20340 or ((WP_000099463.1 or SA55_RS16865) and SA55_RS16865)

2. aconitase (half-reaction B, Isocitrate hydro-lyase), EC 4.2.1.3
   cis-Aconitate + H2O <=> Isocitrate  (cytosol)
   Genes: SA55_RS20340 or ((WP_000099463.1 or SA55_RS16865) and SA55_RS16865)

3. isocitrate dehydrogenase NAD irreversible
   Isocitrate + NAD+ => 2-Oxoglutarate + CO2 + NADH  (cytosol)

4. 2-oxoglutarate dehydrogenase, EC 1.2.4.2
   2-Oxoglutarate + H+ + Thiamine diphosphate => 3-Carboxy-1-hydroxypropyl-ThPP + CO2  (cytosol)
   Genes: 1265663.3.269_11.peg or 1265663.3.270_12.peg or 1265663.3.3026_13.peg

5. 3-Carboxy-1-hydroxypropyl-ThPP:lipoamide, EC 1.2.4.2
   3-Carboxy-1-hydroxypropyl-ThPP + lipoamide <=> S-Succinyldihydrolipoamide + Thiamine diphosphate  (cytosol)
   Genes: 1265663.3.269_11.peg or 1265663.3.270_12.peg or 1265663.3.3026_13.peg

6. Isocitrate Dehydrogenase (NADP), EC 1.1.1.42
   Isocitrate + NADP+ => 2-Oxoglutarate + CO2 + NADPH  (cytosol)
   Genes: 1265663.3.3314_7.peg

7. Isocitrate lyase, EC 4.1.3.1
   Isocitrate => glyoxylate + Succinate  (cytosol)
   Genes: 1265663.3.2969_41.peg

8. succinate dehydrogenase
   FAD + Succinate => FADH2 + Fumarate  (cytosol)

9. fumarate reductase, EC 1.3.99.1
   Fumarate + Menaquinol 8 => Menaquinone 8 + Succinate  (cytosol)
   Genes: 1265663.3.1295_22.peg or 1265663.3.1297_24.peg or 1265663.3.1298_26.peg

10. succinate dehydrogenase (irreversible) (menaquinone8)
   Menaquinone 8 + Succinate => Fumarate + Menaquinol 8  (cytosol)
   Genes: 1265663.3.265_29.peg or 1265663.3.266_33.peg

11. fumarate reductase, EC 1.3.99.1
   2-Demethylmenaquinol 8 + Fumarate => 2-Demethylmenaquinone 8 + Succinate  (cytosol)
   Genes: 1265663.3.1295_22.peg or 1265663.3.1297_24.peg or 1265663.3.1298_26.peg

12. succinate dehydrogenase (irreversible), EC 1.3.5.2
   Ubiquinone-8 + Succinate => Fumarate + Ubiquinol-8  (cytosol)
   Genes: 1265663.3.265_29.peg or 1265663.3.266_33.peg

13. fumarate reductase, EC 1.3.99.1
   Fumarate + Ubiquinol-8 => Ubiquinone-8 + Succinate  (cytosol)

14. succinyl-CoA synthetase (ADP-forming), EC 6.2.1.5
   ATP + CoA + Succinate <=> ADP + phosphate + Succinyl-CoA  (cytosol)
   Genes: 1265663.3.271_21.peg or 1265663.3.272_20.peg

15. succinyl-CoA:enzyme N6-(dihydrolipoyl)lysine S-succinyltransferase, irreversible
   dihydrolipoamide + Succinyl-CoA => S-Succinyldihydrolipoamide + CoA  (cytosol)
   Genes: 1265663.3.269_11.peg or 1265663.3.270_12.peg or 1265663.3.3026_13.peg

16. Fumarase, EC 4.2.1.2
   Fumarate + H2O <=> L-malate  (cytosol)
   Genes: 1265663.3.1152_36.peg or 1265663.3.1153_34.peg or 1265663.3.1312_36.peg or 1265663.3.1353_35.peg

17. Malate Dehydrogenase, EC 1.1.1.299, 1.1.1.37
   L-malate + NAD+ <=> H+ + NADH + Oxaloacetate  (cytosol)
   Genes: 1265663.3.4277_38.peg

18. ITP oxaloacetate carboxy lyase adding ITP phosphoenolpyruvate forming, irreversible
   ITP(3-) + Oxaloacetate => CO2 + IDP(3-) + Phosphoenolpyruvate  (cytosol)
   Genes: WP_006494236.1 or SA55_RS13760

19. Oxaloacetate synthase, reversible, EC 2.3.3.1, 2.3.3.3, 4.1.3.7
   Citrate + CoA + H+ <=> Acetyl-CoA + H2O + Oxaloacetate  (cytosol)
   Genes: 1265663.3.264.peg

20. phosphoenolpyruvate carboxykinase, EC 4.1.1.49
   ATP + Oxaloacetate => ADP + CO2 + Phosphoenolpyruvate  (cytosol)
   Genes: SA55_RS14865

21. malic enzyme (NAD), EC 1.1.1.38
   L-malate + NAD+ => CO2 + NADH + Pyruvate  (cytosol)
   Genes: WP_000450515.1 or SA55_RS16120

22. Citrate Lyase, EC 4.1.3.6
   Citrate => Acetate + Oxaloacetate  (cytosol)
   Genes: (SA55_RS11630 or SA55_RS09510) or (SA55_RS11635 or SA55_RS09505) or (SA55_RS11625 or SA55_RS09515)

23. succinate dehyrdogenase, EC 1.3.99.1
   FADH2 + Ubiquinone-8 <=> FAD + Ubiquinol-8  (cytosol)
   Genes: ((SA55_RS12605 or SA55_RS07995 or WP_000775561.1) and (SA55_RS08000 or SA55_RS12610)) or SA55_RS07985 or SA55_RS07990

Genes: 1265663.3.269_11.peg, 1265663.3.270_12.peg, 1265663.3.3026_13.peg, SA55_RS20340, WP_000099463.1, SA55_RS16865, SA55_RS11630, SA55_RS09510, SA55_RS11635, SA55_RS09505, SA55_RS11625, SA55_RS09515, 1265663.3.1295_22.peg, 1265663.3.1297_24.peg, 1265663.3.1298_26.peg, 1265663.3.1152_36.peg, 1265663.3.1153_34.peg, 1265663.3.1312_36.peg, 1265663.3.1353_35.peg, 1265663.3.3314_7.peg, 1265663.3.2969_41.peg, 1265663.3.4277_38.peg, WP_000450515.1, SA55_RS16120, WP_006494236.1, SA55_RS13760, 1265663.3.264.peg, SA55_RS14865, SA55_RS12605, SA55_RS07995, WP_000775561.1, SA55_RS08000, SA55_RS12610, SA55_RS07985, SA55_RS07990, 1265663.3.265_29.peg, 1265663.3.266_33.peg, 1265663.3.271_21.peg, 1265663.3.272_20.peg

Subsystem: Citric acid cycle